Biosynthesis of nucleotide sugars - Christiangramia flava
KEGG pathway gfl01250
Organism: Christiangramia flava (Prokaryotes > Bacteria > Bacteroidota > Christiangramia)
Projected from a reference pathway through KEGG orthologs, so not all of it need apply to this organism.
Class: Pathway map

CMP-KDO biosynthesis, ribulose-5P => CMP-KDO (module M00063, complete in this genome):
(1) D-Ribulose 5-phosphate => D-Arabinose 5-phosphate. D-Arabinose 5-phosphate <=> D-Ribulose 5-phosphate (R01530, EC 5.3.1.13). Catalysed by arabinose-5-phosphate isomerase: GRFL_2420.
(2) D-Arabinose 5-phosphate => 3-Deoxy-D-manno-octulosonate 8-phosphate. 3-Deoxy-D-manno-octulosonate 8-phosphate + Orthophosphate <=> Phosphoenolpyruvate + D-Arabinose 5-phosphate + H2O (R03254, EC 2.5.1.55). Catalysed by 2-dehydro-3-deoxyphosphooctonate aldolase (KDO 8-P synthase): GRFL_0535.
(3) 3-Deoxy-D-manno-octulosonate 8-phosphate => 3-Deoxy-D-manno-octulosonate. 3-Deoxy-D-manno-octulosonate 8-phosphate + H2O <=> 3-Deoxy-D-manno-octulosonate + Orthophosphate (R03350, EC 3.1.3.45). Catalysed by 3-deoxy-D-manno-octulosonate 8-phosphate phosphatase (KDO 8-P phosphatase): GRFL_3544.
(4) 3-Deoxy-D-manno-octulosonate => CMP-3-deoxy-D-manno-octulosonate. CTP + 3-Deoxy-D-manno-octulosonate <=> Diphosphate + CMP-3-deoxy-D-manno-octulosonate (R03351, EC 2.7.7.38). Catalysed by 3-deoxy-manno-octulosonate cytidylyltransferase (CMP-KDO synthetase): GRFL_3560.

dTDP-L-Rha biosynthesis, Glc-1P => dTDP-L-Rha (module M00793, complete in this genome):
(1) D-Glucose 1-phosphate => dTDP-glucose. dTTP + D-Glucose 1-phosphate <=> Diphosphate + dTDP-glucose (R02328, EC 2.7.7.24). Catalysed by glucose-1-phosphate thymidylyltransferase: GRFL_0102, GRFL_1335, GRFL_1921.
(2) dTDP-glucose => dTDP-4-oxo-6-deoxy-D-glucose. dTDP-glucose <=> dTDP-4-oxo-6-deoxy-D-glucose + H2O (R06513, EC 4.2.1.46). Catalysed by dTDP-glucose 4,6-dehydratase: GRFL_0103, GRFL_1359, GRFL_1922.
(3) dTDP-4-oxo-6-deoxy-D-glucose <=> dTDP-4-dehydro-beta-L-rhamnose (R06514, EC 5.1.3.13). Catalysed by dTDP-4-dehydrorhamnose 3,5-epimerase: GRFL_1361.
(4) dTDP-4-dehydro-beta-L-rhamnose => dTDP-L-rhamnose. dTDP-L-rhamnose + NADP+ <=> dTDP-4-dehydro-beta-L-rhamnose + NADPH + H+ (R02777, EC 1.1.1.133). Catalysed by dTDP-4-dehydrorhamnose reductase: GRFL_1360.

UDP-GalNAcA biosynthesis, UDP-GlcNAc => UDP-GalNAcA (module M01036, complete in this genome):
(1) UDP-N-acetyl-alpha-D-glucosamine => UDP-N-acetyl-2-amino-2-deoxy-D-glucuronate. UDP-N-acetyl-alpha-D-glucosamine + 2 NAD+ + H2O <=> UDP-N-acetyl-2-amino-2-deoxy-D-glucuronate + 2 NADH + 2 H+ (R00421, EC 1.1.1.136). Catalysed by UDP-N-acetyl-D-glucosamine/UDP-N-acetyl-D-galactosamine dehydrogenase: GRFL_0106.
(2) UDP-N-acetyl-2-amino-2-deoxy-D-glucuronate <=> UDP-N-acetyl-D-galactosaminuronic acid (R08706, EC 5.1.3.45). Catalysed by UDP-N-acetylglucosamine/UDP-N-acetyl-alpha-D-glucosaminouronate 4-epimerase: GRFL_0107.
(3) From the substrate of step 1: UDP-N-acetyl-alpha-D-glucosamine <=> UDP-N-acetyl-D-galactosamine (R00418, EC 5.1.3.7). Catalysed by UDP-N-acetylglucosamine/UDP-N-acetyl-alpha-D-glucosaminouronate 4-epimerase: GRFL_0107.
(4) UDP-N-acetyl-D-galactosamine => UDP-N-acetyl-D-galactosaminuronic acid. UDP-N-acetyl-D-galactosamine + 2 NAD+ + H2O <=> UDP-N-acetyl-D-galactosaminuronic acid + 2 NADH + 2 H+ (R06894, EC 1.1.1.-). Catalysed by UDP-N-acetyl-D-glucosamine/UDP-N-acetyl-D-galactosamine dehydrogenase: GRFL_0106.

GDP-Man biosynthesis, Fru-6P => GDP-Man (module M01000, complete in this genome):
(1) D-Fructose 6-phosphate <=> D-Mannose 6-phosphate. D-Mannose 6-phosphate <=> D-Fructose 6-phosphate (R00772, EC 5.3.1.8). Catalysed by mannose-6-phosphate isomerase: GRFL_3367.
(2) D-Mannose 6-phosphate <=> D-Mannose 1-phosphate (R01818, EC 5.4.2.8). Catalysed by phosphomannomutase: GRFL_0120.
(3) D-Mannose 1-phosphate => GDP-mannose. GTP + D-Mannose 1-phosphate <=> Diphosphate + GDP-mannose (R00885, EC 2.7.7.13). Catalysed by mannose-1-phosphate guanylyltransferase: GRFL_0834, GRFL_1923, GRFL_2281.

UDP-Gal biosynthesis, Gal => UDP-Gal (module M00554, complete in this genome):
(1) alpha-D-Galactose => alpha-D-Galactose 1-phosphate. ATP + alpha-D-Galactose <=> ADP + alpha-D-Galactose 1-phosphate (R01092, EC 2.7.1.6). Catalysed by galactokinase: GRFL_0206.
(2) alpha-D-Galactose 1-phosphate => UDP-alpha-D-galactose. UDP-glucose + alpha-D-Galactose 1-phosphate <=> D-Glucose 1-phosphate + UDP-alpha-D-galactose (R00955, EC 2.7.7.12). Catalysed by UDPglucose--hexose-1-phosphate uridylyltransferase: GRFL_0207.

GDP-L-Fuc biosynthesis, GDP-Man => GDP-L-Fuc (module M01016, complete in this genome):
(1) GDP-mannose => GDP-4-dehydro-6-deoxy-D-mannose. GDP-mannose <=> GDP-4-dehydro-6-deoxy-D-mannose + H2O (R00888, EC 4.2.1.47). Catalysed by GDPmannose 4,6-dehydratase: GRFL_1928.
(2) GDP-4-dehydro-6-deoxy-D-mannose => GDP-L-fucose. GDP-L-fucose + NADP+ <=> GDP-4-dehydro-6-deoxy-D-mannose + NADPH + H+ (R05692, EC 1.1.1.271). Catalysed by GDP-L-fucose synthase: GRFL_1929.

UDP-MurNAc biosynthesis, Fru-6P => UDP-MurNAc (module M00995, partly present):
(1) D-Fructose 6-phosphate => D-Glucosamine 6-phosphate. L-Glutamine + D-Fructose 6-phosphate <=> L-Glutamate + D-Glucosamine 6-phosphate (R00768, EC 2.6.1.16). Catalysed by glutamine---fructose-6-phosphate transaminase (isomerizing): GRFL_1707.
(2) D-Glucosamine 6-phosphate => alpha-D-Glucosamine 1-phosphate. Reaction R02060. No gene is listed for this step.
(3) alpha-D-Glucosamine 1-phosphate => N-Acetyl-alpha-D-glucosamine 1-phosphate. Reaction R05332. No gene is listed for this step.
(4) N-Acetyl-alpha-D-glucosamine 1-phosphate => UDP-N-acetyl-alpha-D-glucosamine. Reaction R00416. No gene is listed for this step.
(5) UDP-N-acetyl-alpha-D-glucosamine => UDP-N-acetyl-3-(1-carboxyvinyl)-D-glucosamine. Phosphoenolpyruvate + UDP-N-acetyl-alpha-D-glucosamine <=> UDP-N-acetyl-3-(1-carboxyvinyl)-D-glucosamine + Orthophosphate (R00660, EC 2.5.1.7). Catalysed by UDP-N-acetylglucosamine 1-carboxyvinyltransferase: GRFL_3132.
(6) UDP-N-acetyl-3-(1-carboxyvinyl)-D-glucosamine => UDP-N-acetylmuramate. UDP-N-acetylmuramate + NAD+ <=> UDP-N-acetyl-3-(1-carboxyvinyl)-D-glucosamine + NADH + H+ (R03191, EC 1.3.1.98). Catalysed by UDP-N-acetylmuramate dehydrogenase: GRFL_0669. Alternatively: UDP-N-acetylmuramate + NADP+ <=> UDP-N-acetyl-3-(1-carboxyvinyl)-D-glucosamine + NADPH + H+ (R03192, EC 1.3.1.98). Catalysed by UDP-N-acetylmuramate dehydrogenase: GRFL_0669.

UDP-Glc biosynthesis, Glc => UDP-Glc (module M00549, partly present):
(1) alpha-D-Glucose => alpha-D-Glucose 6-phosphate. ATP + alpha-D-Glucose <=> ADP + alpha-D-Glucose 6-phosphate (R01786, EC 2.7.1.2). Catalysed by glucokinase: GRFL_0927, GRFL_1399. Alternatively: Polyphosphate + alpha-D-Glucose <=> Polyphosphate + alpha-D-Glucose 6-phosphate (R02189, EC 2.7.1.63). Catalysed by polyphosphate glucokinase: GRFL_0528.
(2) alpha-D-Glucose 6-phosphate => D-Glucose 1-phosphate. D-Glucose 1-phosphate <=> alpha-D-Glucose 6-phosphate (R00959, EC 5.4.2.2). Catalysed by phosphoglucomutase: GRFL_2942.
(3) D-Glucose 1-phosphate => UDP-glucose. Reaction R00289. No gene is listed for this step.

UDP-ManNAc3NAcA biosynthesis, UDP-GlcNAc => UDP-ManNAc3NAcA (module M01035, partly present):
(1) UDP-N-acetyl-alpha-D-glucosamine => UDP-N-acetyl-2-amino-2-deoxy-D-glucuronate. Reaction R00421 (GRFL_0106), as in step 1 of module M01036.
(2) UDP-N-acetyl-2-amino-2-deoxy-D-glucuronate => UDP-2-acetamido-2-deoxy-alpha-D-ribo-hex-3-uluronate. Reaction R10140. No gene is listed for this step.
(3) UDP-2-acetamido-2-deoxy-alpha-D-ribo-hex-3-uluronate => UDP-2-acetamido-3-amino-2,3-dideoxy-alpha-D-glucuronate. UDP-2-acetamido-2-deoxy-alpha-D-ribo-hex-3-uluronate + L-Glutamate <=> UDP-2-acetamido-3-amino-2,3-dideoxy-alpha-D-glucuronate + 2-Oxoglutarate (R10141, EC 2.6.1.98). Catalysed by UDP-2-acetamido-2-deoxy-ribo-hexuluronate aminotransferase: GRFL_2059.
(4) UDP-2-acetamido-3-amino-2,3-dideoxy-alpha-D-glucuronate => UDP-2,3-diacetamido-2,3-dideoxy-alpha-D-glucuronate. Acetyl-CoA + UDP-2-acetamido-3-amino-2,3-dideoxy-alpha-D-glucuronate <=> CoA + UDP-2,3-diacetamido-2,3-dideoxy-alpha-D-glucuronate (R10100, EC 2.3.1.201). Catalysed by UDP-2-acetamido-3-amino-2,3-dideoxy-glucuronate N-acetyltransferase: GRFL_0099.
(5) UDP-2,3-diacetamido-2,3-dideoxy-alpha-D-glucuronate => UDP-2,3-diacetamido-2,3-dideoxy-alpha-D-mannuronate. Reaction R09600. No gene is listed for this step.

UDP-Xyl/L-Ara biosynthesis, UDP-Glc => UDP-Xyl => UDP-L-Ala (module M00997, partly present):
(1) UDP-glucose => UDP-glucuronate. UDP-glucose + H2O + 2 NAD+ <=> UDP-glucuronate + 2 NADH + 2 H+ (R00286, EC 1.1.1.22). Catalysed by UDPglucose 6-dehydrogenase: GRFL_0105, GRFL_1930.
(2) UDP-glucuronate => UDP-D-xylose. UDP-glucuronate <=> UDP-D-xylose + CO2 (R01384, EC 4.1.1.35). Catalysed by UDP-glucuronate decarboxylase: GRFL_0104.
(3) UDP-D-xylose <=> UDP-L-arabinose. Reaction R01473. No gene is listed for this step.

Further reactions:
* 1,6-Anhydro-N-acetyl-beta-muramate => N-Acetylmuramic acid 6-phosphate. ATP + 1,6-Anhydro-N-acetyl-beta-muramate + H2O <=> ADP + N-Acetylmuramic acid 6-phosphate (R12755, EC 2.7.1.170). Catalysed by anhydro-N-acetylmuramic acid kinase: GRFL_0954.
* UDP-N-acetyl-alpha-D-glucosamine <=> UDP-N-acetyl-D-mannosamine (R00420, EC 5.1.3.14). Catalysed by UDP-N-acetylglucosamine 2-epimerase (non-hydrolysing): GRFL_2388.
* UDP-glucose <=> UDP-alpha-D-galactose (R00291, EC 5.1.3.2). Catalysed by UDP-glucose 4-epimerase: GRFL_3209.
* alpha-D-Glucose 6-phosphate <=> D-Fructose 6-phosphate (R13199, EC 5.3.1.9). Catalysed by glucose-6-phosphate isomerase: GRFL_1249.
* D-Fructose => D-Fructose 6-phosphate. ATP + D-Fructose <=> ADP + D-Fructose 6-phosphate (R00760, EC 2.7.1.4). Catalysed by fructokinase: GRFL_1816.

Modules complete in this genome:
* CMP-KDO biosynthesis, ribulose-5P => CMP-KDO (M00063)
* UDP-Gal biosynthesis, Gal => UDP-Gal (M00554)
* dTDP-L-Rha biosynthesis, Glc-1P => dTDP-L-Rha (M00793)
* GDP-L-Fuc biosynthesis, GDP-Man => GDP-L-Fuc (M01016)
* UDP-GalNAcA biosynthesis, UDP-GlcNAc => UDP-GalNAcA (M01036)
* GDP-Man biosynthesis, Fru-6P => GDP-Man (M01000)
